One subsystem of 105841.48 (emmamglass/ProbioticsAndWomensHealth), a genome-scale metabolic model of Anaerostipes caccae: 14 reactions and 19 genes.
The model file names no subsystems; reactions are grouped by the subsystem or pathway that their identifiers have in BiGG, VMH, KEGG or MetaCyc, so a group may be only a fragment of its pathway.
The model names genes by KEGG entries, such as acac:EYQ97_07590. These are probably homologs, not this organism's own genes.

1. CoA:apo-[acyl-carrier-protein] pantetheinephosphotransferase, EC 2.7.8.-, 2.7.8.7
   apo-ACP + CoA ⇌ Adenosine 3-5-bisphosphate + ACP  (cytosol)
   Genes: acac:EYQ97_07590

2. (R)-Pantoate:NADP+ 2-oxidoreductase, EC 1.1.1.169
   Pantoate + NADP ⇌ 2-Dehydropantoate + NADPH + H+  (cytosol)
   Genes: acac:EYQ97_14965 or sdz:Asd1617_00381 or acac:EYQ97_09755

3. 3-CH3-2-OXOBUTANOATE-OH-CH3-XFER-RXN, EC 2.1.2.11
   H2O + 3-Methyl-2-oxobutanoate + 5-10-Methylenetetrahydrofolate ⇌ Tetrahydrofolate + 2-Dehydropantoate  (cytosol)
   Genes: acac:EYQ97_01395

4. ATP:pantothenate 4'-phosphotransferase, EC 2.7.1.33, 2.7.1.34
   Pantetheine + ATP ⇌ Phosphopantetheine + ADP + H+  (cytosol)
   Genes: acac:EYQ97_03765

5. Pantetheine-Phosphate Adenylyltransferase, EC 2.7.7.3
   ATP + Phosphopantetheine → PPi + Dephospho-CoA  (cytosol)
   Genes: acac:EYQ97_06355

6. Dephospho-Coa Kinase, EC 2.7.1.24
   Dephospho-CoA + ATP → ADP + CoA + H+  (cytosol)
   Genes: acac:EYQ97_10125

7. Dephospho-CoA nucleotidohydrolase, EC 3.6.1.9
   H2O + Dephospho-CoA ⇌ AMP + 2 H+ + Phosphopantetheine  (cytosol)
   Genes: arf:AR1Y2_0359

8. ATP:pantothenate 4'-phosphotransferase, EC 2.7.1.33
   PAN + ATP ⇌ 4-phosphopantothenate + ADP + H+  (cytosol)
   Genes: acac:EYQ97_03765

9. (R)-4'-Phosphopantothenate:L-Cysteine Ligase, EC 6.3.2.5
   4-phosphopantothenate + CTP + L-Cysteine → PPi + CMP + 2 H+ + (R)-4'-Phosphopantothenoyl-L-cysteine  (cytosol)
   Genes: acac:EYQ97_01410 or gah:GAH_00539

10. ATP:pantothenate 4'-phosphotransferase, EC 2.7.1.33
   N-Pantothenoylcysteine + ATP ⇌ (R)-4'-Phosphopantothenoyl-L-cysteine + ADP + H+  (cytosol)
   Genes: acac:EYQ97_03765

11. N-[(R)-4'-Phosphopantothenoyl]-L-cysteine carboxy-lyase, EC 4.1.1.36
   (R)-4'-Phosphopantothenoyl-L-cysteine + H+ → CO2 + Phosphopantetheine  (cytosol)
   Genes: acac:EYQ97_01410 or gah:GAH_00539

12. Acetolactate Synthase, EC 2.2.1.6
   2 Pyruvate + H+ → ALCTT + CO2  (cytosol)
   Genes: acac:EYQ97_06760 or acac:EYQ97_06765 or acac:EYQ97_10155 or acac:EYQ97_08245 or acac:EYQ97_07395

13. 2,3-Dihydroxy-3-Methylbutanoate:Nadp+ Oxidoreductase (Isomerizing), EC 1.1.1.86
   NADPH + H+ + ALCTT ⇌ NADP + 2,3-Dihydroxy-isovalerate  (cytosol)
   Genes: acac:EYQ97_08250

14. 2,3-Dihydroxy-3-methylbutanoate hydro-lyase, EC 4.2.1.9
   2,3-Dihydroxy-isovalerate → H2O + 3-Methyl-2-oxobutanoate  (cytosol)
   Genes: acac:EYQ97_07390 or acac:EYQ97_15375

Subsystem: Pantothenate and CoA biosynthesis